Biosynthesis of secondary metabolites - Beta vulgaris (sugar beet) (part 3 of 5)
KEGG pathway bvg01110
Organism: Beta vulgaris (sugar beet) (Eukaryotes > Plants > Eudicots > Goosefoot family)
The steps and any description are KEGG's general ones. This genome's genes are matched to them by orthology.
Only part of this genome's gene assignments is listed here.

Pantothenate biosynthesis, valine/L-aspartate => pantothenate (module M00119, partly present):
Step 4: New starting compound: L-Aspartate <=> beta-Alanine. L-Aspartate <=> beta-Alanine + CO2 (R00489, EC 4.1.1.15). Catalysed by glutamate decarboxylase: 104895292, 104895293, 104895295, 104901386, 104904013.
Step 5: (R)-Pantoate + beta-Alanine <=> Pantothenate. ATP + (R)-Pantoate + beta-Alanine <=> AMP + Diphosphate + Pantothenate (R02473, EC 6.3.2.1). Catalysed by pantoate--beta-alanine ligase: 104899439.

Trehalose biosynthesis, D-glucose-1P => trehalose (module M00565, partly present):
Step 1: D-Glucose 1-phosphate <=> ADP-glucose. ATP + D-Glucose 1-phosphate <=> Diphosphate + ADP-glucose (R00948, EC 2.7.7.27). Catalysed by glucose-1-phosphate adenylyltransferase: 104883901, 104889127, agpS1 (104889614), agpB1 (104903071), 104904329.
Step 2: ADP-glucose <=> Amylose. ADP-glucose + Amylose <=> ADP + Amylose (R02421, EC 2.4.1.21, 2.4.1.242). Catalysed by starch synthase: LOC104883661 (104883661), LOC104886802 (104886802), LOC104888235 (104888235), LOC104900993 (104900993), LOC104906215 (104906215), LOC104908141 (104908141); granule-bound starch synthase: 104883332, 104892645.
Step 3: Amylose <=> Starch (R02110, EC 2.4.1.18). Catalysed by 1,4-alpha-glucan branching enzyme: 104891696, 104898464, 104905653.
Step 4: Starch <=> Maltodextrin. Starch + n H2O <=> (n+1) Maltodextrin (R11261, EC 3.2.1.68). Catalysed by isoamylase: 104891740, 104902368, 104907991.
Step 5: Maltodextrin <=> 1-alpha-D-[(1->4)-alpha-D-Glucosyl](n-1)-alpha-D-glucopyranoside. Reaction R01824.
Step 6: 1-alpha-D-[(1->4)-alpha-D-Glucosyl](n-1)-alpha-D-glucopyranoside <=> alpha,alpha-Trehalose. Reaction R11256.

Mugineic acid biosynthesis, methionine => 3-epihydroxymugineic acid (module M00953, partly present):
Step 1: L-Methionine <=> S-Adenosyl-L-methionine. Reaction R00177 (LOC104890646, LOC104894834), as in step 1 of module M00368.
Step 2: S-Adenosyl-L-methionine <=> Nicotianamine. 3 S-Adenosyl-L-methionine <=> 3 5'-Methylthioadenosine + Nicotianamine (R00075, EC 2.5.1.43). Catalysed by nicotianamine synthase: LOC104890766 (104890766).
Step 3: Nicotianamine <=> 3''-Deamino-3''-oxonicotianamine. Reaction R07277.
Step 4: 3''-Deamino-3''-oxonicotianamine <=> 2'-Deoxymugineic acid. 2'-Deoxymugineic acid + NAD+ <=> 3''-Deamino-3''-oxonicotianamine + NADH + H+ (R07141, EC 1.1.1.285). Catalysed by 3''-deamino-3''-oxonicotianamine reductase: 104908460, 104908463. Alternatively: 2'-Deoxymugineic acid + NADP+ <=> 3''-Deamino-3''-oxonicotianamine + NADPH + H+ (R07142, EC 1.1.1.285). Catalysed by 3''-deamino-3''-oxonicotianamine reductase: 104908460, 104908463.
Step 5: 2'-Deoxymugineic acid <=> Mugineic acid. Reaction R07185.
Step 6: Mugineic acid <=> 3-Epihydroxymugineic acid. Reaction R07186.
Step 7: From the product of step 4: 2'-Deoxymugineic acid <=> 3-Epihydroxy-2'-deoxymugineic acid. Reaction R07187.
Step 8: 3-Epihydroxy-2'-deoxymugineic acid <=> 3-Epihydroxymugineic acid. Reaction R12826.

Phenylalanine biosynthesis, chorismate => phenylpyruvate => phenylalanine (module M00024, partly present):
Step 1: Chorismate <=> Prephenate. Reaction R01715 (104884551, 104887297), as in step 1 of module M00040.
Step 2: Prephenate <=> Phenylpyruvate. Prephenate <=> Phenylpyruvate + H2O + CO2 (R01373, EC 4.2.1.51, 4.2.1.91). Catalysed by arogenate/prephenate dehydratase: 104900981, 104903128, 104903134, 104903657.
Step 3: Phenylpyruvate <=> L-Phenylalanine. L-Phenylalanine + 2-Oxoglutarate <=> Phenylpyruvate + L-Glutamate (R00694, EC 2.6.1.1, 2.6.1.5, 2.6.1.9). Catalysed by aspartate aminotransferase, chloroplastic: 104883049; tyrosine aminotransferase: LOC104883286 (104883286), LOC104883287 (104883287), LOC104891474 (104891474), LOC104893267 (104893267); histidinol-phosphate aminotransferase: LOC104893085; aspartate aminotransferase, cytoplasmic: 104902228, 104906385; aspartate aminotransferase, mitochondrial: 104903410; bifunctional aspartate aminotransferase and glutamate/aspartate-prephenate aminotransferase: 104890616, 104908254.

Flavanone biosynthesis, p-coumaroyl-CoA => liquiritigenin (module M00940, partly present):
Step 1: p-Coumaroyl-CoA <=> Isoliquiritigenin. p-Coumaroyl-CoA + 3 Malonyl-CoA + NADPH + H+ <=> Isoliquiritigenin + 4 CoA + 3 CO2 + NADP+ + H2O (R06568, EC 2.3.1.170). Catalysed by chalcone synthase: LOC104887630, 104887632, LOC104897651, LOC104897756, LOC104903734, LOC104905365, LOC104905366, LOC104905367, LOC109136247.
Step 2: Isoliquiritigenin <=> Liquiritigenin (R06556, EC 5.5.1.6). Catalysed by chalcone isomerase: LOC104886918, LOC104886934, LOC104887628.

Further reactions:
  trans,trans-Farnesyl diphosphate <=> Presqualene diphosphate. 2 trans,trans-Farnesyl diphosphate <=> Diphosphate + Presqualene diphosphate (R00702, EC 2.5.1.21). Catalysed by farnesyl-diphosphate farnesyltransferase: 104904268, 104904269.
  Presqualene diphosphate <=> Squalene. Presqualene diphosphate + NADPH + H+ <=> Diphosphate + Squalene + NADP+ (R02872, EC 2.5.1.21). Catalysed by farnesyl-diphosphate farnesyltransferase: 104904268, 104904269.
  Squalene <=> (S)-2,3-Epoxysqualene. Squalene + Oxygen + [Reduced NADPH---hemoprotein reductase] <=> (S)-2,3-Epoxysqualene + [Oxidized NADPH---hemoprotein reductase] + H2O (R02874, EC 1.14.14.17). Catalysed by squalene monooxygenase: LOC104894986 (104894986), LOC104901642 (104901642).
  Lanosterol <=> 4,4-Dimethyl-5alpha-cholesta-8,14,24-trien-3beta-ol. Lanosterol + 3 [Reduced NADPH---hemoprotein reductase] + 3 Oxygen <=> 4,4-Dimethyl-5alpha-cholesta-8,14,24-trien-3beta-ol + Formate + 3 [Oxidized NADPH---hemoprotein reductase] + 4 H2O (R05640, EC 1.14.14.154). Catalysed by sterol 14alpha-demethylase: 104905231, 104906983.
  4,4-Dimethyl-5alpha-cholesta-8,14,24-trien-3beta-ol <=> 14-Demethyllanosterol. 14-Demethyllanosterol + NADP+ <=> 4,4-Dimethyl-5alpha-cholesta-8,14,24-trien-3beta-ol + NADPH + H+ (R05639, EC 1.3.1.70). Catalysed by Delta14-sterol reductase: 104898491.
  Zymosterol <=> Fecosterol. S-Adenosyl-L-methionine + Zymosterol <=> S-Adenosyl-L-homocysteine + Fecosterol (R04427, EC 2.1.1.41). Catalysed by sterol 24-C-methyltransferase: 104907757.
  Vindoline + Catharanthine <=> 3',4'-Anhydrovinblastine (R05858). Catalysed by peroxidase PRX1: LOC104896185 (104896185), LOC104896191 (104896191).
  Isopentenyl phosphate <=> Isopentenyl diphosphate. ATP + Isopentenyl phosphate <=> ADP + Isopentenyl diphosphate (R10093, EC 2.7.4.26). Catalysed by isopentenyl phosphate kinase: 104897837.
  (S)-2,3-Epoxysqualene <=> beta-Amyrin (R06469, EC 5.4.99.39). Catalysed by beta-amyrin synthase: 104908690.
  beta-Amyrin <=> Oleanolic acid. beta-Amyrin + 3 Oxygen + 3 [Reduced NADPH---hemoprotein reductase] <=> Oleanolic acid + 3 [Oxidized NADPH---hemoprotein reductase] + 4 H2O (R10924, EC 1.14.14.126). Catalysed by beta-amyrin 28-monooxygenase: 104886873, 104908688.
  (+)-Pinoresinol <=> Lariciresinol. Lariciresinol + NADP+ <=> (+)-Pinoresinol + NADPH + H+ (R10225, EC 1.23.1.1). Catalysed by pinoresinol/lariciresinol reductase: LOC104893088 (104893088).
  Lariciresinol <=> Secoisolariciresinol. Secoisolariciresinol + NADP+ <=> Lariciresinol + NADPH + H+ (R10226, EC 1.23.1.2). Catalysed by pinoresinol/lariciresinol reductase: LOC104893088.
  4-Hydroxybenzoate + all-trans-Polyprenyl diphosphate <=> 4-Hydroxy-3-polyprenylbenzoate. all-trans-Polyprenyl diphosphate + 4-Hydroxybenzoate <=> 4-Hydroxy-3-polyprenylbenzoate + Diphosphate (R05000, EC 2.5.1.39). Catalysed by 4-hydroxybenzoate polyprenyltransferase: 104899290.
  2-Methoxy-6-all-trans-polyprenyl-1,4-benzoquinol <=> 5-Methoxy-2-methyl-3-(all-trans-polyprenyl)benzene-1,4-diol. S-Adenosyl-L-methionine + 2-Methoxy-6-all-trans-polyprenyl-1,4-benzoquinol <=> S-Adenosyl-L-homocysteine + 5-Methoxy-2-methyl-3-(all-trans-polyprenyl)benzene-1,4-diol (R09737, EC 2.1.1.201). Catalysed by 2-methoxy-6-polyprenyl-1,4-benzoquinol methylase: 104896875, 104903433.
  Indoleglycerol phosphate <=> Indole. Indoleglycerol phosphate <=> Indole + D-Glyceraldehyde 3-phosphate (R02340, EC 4.2.1.20). Catalysed by tryptophan synthase alpha chain: 104894586; tryptophan synthase beta chain: 104882824, 104907045; tryptophan synthase beta chain: 104892214, 104905398.
  Canthaxanthin <=> Phoenicoxanthin. Canthaxanthin + 2 Reduced ferredoxin + H+ + Oxygen <=> Phoenicoxanthin + 2 Oxidized ferredoxin + H2O (R07568, EC 1.14.15.24). Catalysed by beta-carotene 3-hydroxylase: LOC104888376.
  Phoenicoxanthin <=> Astaxanthin. Phoenicoxanthin + 2 Reduced ferredoxin + H+ + Oxygen <=> Astaxanthin + 2 Oxidized ferredoxin + H2O (R07572, EC 1.14.15.24). Catalysed by beta-carotene 3-hydroxylase: LOC104888376.
  L-Arogenate <=> L-Phenylalanine. L-Arogenate <=> L-Phenylalanine + H2O + CO2 (R00691, EC 4.2.1.51, 4.2.1.91). Catalysed by arogenate/prephenate dehydratase: 104900981, 104903128, 104903134, 104903657.
  L-Glutamate + L-Cysteine => gamma-L-Glutamyl-L-cysteine. ATP + L-Glutamate + L-Cysteine <=> ADP + Orthophosphate + gamma-L-Glutamyl-L-cysteine (R00894, EC 6.3.2.2). Catalysed by glutamate---cysteine ligase: LOC104907834 (104907834).
  (S)-2,3-Epoxysqualene <=> Lupeol (R06466, EC 5.4.99.41). Catalysed by lupeol synthase: 104886793.
  beta-Sitosterol <=> Stigmasterol. beta-Sitosterol + NADPH + H+ + Oxygen <=> Stigmasterol + NADP+ + 2 H2O (R07489, EC 1.14.19.41). Catalysed by sterol 22-desaturase: LOC104883528 (104883528).
  24-Methylenecholesterol <=> 24-epi-Campesterol. 24-Methylenecholesterol + NADPH + H+ <=> 24-epi-Campesterol + NADP+ (R11096, EC 1.3.1.-). Catalysed by Delta24-sterol reductase: 104902610.
  24-epi-Campesterol <=> Brassicasterol. 24-epi-Campesterol + NADPH + H+ + Oxygen <=> Brassicasterol + NADP+ + 2 H2O (R11097, EC 1.14.19.41). Catalysed by sterol 22-desaturase: LOC104883528.
  Campest-4-en-3-one <=> 5alpha-Campestan-3-one. Campest-4-en-3-one + NADPH + H+ <=> 5alpha-Campestan-3-one + NADP+ (R07429, EC 1.3.1.22). Catalysed by steroid 5-alpha-reductase: 104902120, 104904300.
  Campestanol <=> 6-Deoxocathasterone. Campestanol + Oxygen + [Reduced NADPH---hemoprotein reductase] <=> 6-Deoxocathasterone + [Oxidized NADPH---hemoprotein reductase] + H2O (R07454, EC 1.14.14.178). Catalysed by steroid 22S-hydroxylase: 104895859.
  6-Deoxocathasterone <=> 6-Deoxoteasterone. 6-Deoxocathasterone + Oxygen <=> 6-Deoxoteasterone + H2O (R07448, EC 1.14.-.-). Catalysed by 3-epi-6-deoxocathasterone 23-monooxygenase: 104895094; 3-epi-6-deoxocathasterone 23-monooxygenase: LOC104900369.
  6-Deoxoteasterone <=> 3-Dehydro-6-deoxoteasterone. 6-Deoxoteasterone + [Reduced NADPH---hemoprotein reductase] + Oxygen <=> 3-Dehydro-6-deoxoteasterone + [Oxidized NADPH---hemoprotein reductase] + 2 H2O (R12965, EC 1.14.19.79). Catalysed by 3beta,22alpha-dihydroxysteroid 3-dehydrogenase: 104903459.
  6-Oxocampestanol <=> Cathasterone. 6-Oxocampestanol + Oxygen + NADPH <=> Cathasterone + NADP+ + H2O (R07430, EC 1.14.13.-). Catalysed by steroid 22S-hydroxylase: 104895859.
  Cathasterone <=> Teasterone. Cathasterone + Oxygen + Reduced acceptor <=> Teasterone + H2O + Acceptor (R07431, EC 1.14.-.-). Catalysed by 3-epi-6-deoxocathasterone 23-monooxygenase: 104895094; 3-epi-6-deoxocathasterone 23-monooxygenase: LOC104900369.
  Typhasterol <=> Castasterone. Typhasterol + NADPH + H+ + Oxygen <=> Castasterone + NADP+ + H2O (R07470, EC 1.14.-.-). Catalysed by typhasterol/6-deoxotyphasterol 2alpha-hydroxylase: 104899746.
  trans,trans-Farnesyl diphosphate <=> ditrans,polycis-Polyprenyl diphosphate. trans,trans-Farnesyl diphosphate + n Isopentenyl diphosphate <=> ditrans,polycis-Polyprenyl diphosphate + n Diphosphate (R05556, EC 2.5.1.87). Catalysed by ditrans,polycis-polyprenyl diphosphate synthase: 104894653, 104899964, 104900184, 104904378, 104908103, 104908679.
  trans,trans-Farnesyl diphosphate <=> alpha-Farnesene. trans,trans-Farnesyl diphosphate <=> alpha-Farnesene + Diphosphate (R08696, EC 4.2.3.46). Catalysed by alpha-farnesene synthase: 104883054.
  trans,trans-Farnesyl diphosphate <=> S-Farnesyl protein. trans,trans-Farnesyl diphosphate + Protein-cysteine <=> S-Farnesyl protein + Diphosphate (R09844, EC 2.5.1.58). Catalysed by protein farnesyltransferase subunit beta: LOC104906039 (104906039); protein farnesyltransferase/geranylgeranyltransferase type-1 subunit alpha: LOC104888775 (104888775).
  S-Farnesyl protein <=> Protein C-terminal S-farnesyl-L-cysteine. S-Farnesyl protein + H2O <=> Protein C-terminal S-farnesyl-L-cysteine + Peptide (R09845, EC 3.4.24.84). Catalysed by STE24 endopeptidase: 104887043; intramembrane prenyl-peptidase: 104886301, 104898380.
  Protein C-terminal S-farnesyl-L-cysteine <=> Protein C-terminal S-farnesyl-L-cysteine methyl ester. S-Adenosyl-L-methionine + Protein C-terminal S-farnesyl-L-cysteine <=> S-Adenosyl-L-homocysteine + Protein C-terminal S-farnesyl-L-cysteine methyl ester (R04496, EC 2.1.1.100). Catalysed by protein-S-isoprenylcysteine O-methyltransferase: 104903799, 104908812.
  Farnesylcysteine <=> 2-trans,6-trans-Farnesal. Farnesylcysteine + Oxygen + H2O <=> 2-trans,6-trans-Farnesal + L-Cysteine + Hydrogen peroxide (R09562, EC 1.8.3.5, 1.8.3.6). Catalysed by prenylcysteine oxidase / farnesylcysteine lyase: 104890578.
  Protein C-terminal S-farnesyl-L-cysteine <=> Protein C-terminal S-farnesyl-L-cysteine methyl ester. Protein C-terminal S-farnesyl-L-cysteine + Methanol <=> Protein C-terminal S-farnesyl-L-cysteine methyl ester + H2O (R09846, EC 3.1.1.-). Catalysed by prenylcysteine alpha-carboxyl methylesterase: LOC104896337 (104896337), LOC104905504 (104905504).
  Lanosterol <=> 4,4-Dimethyl-5alpha-cholesta-8,14,24-trien-3beta-ol. Lanosterol + 6 Reduced ferredoxin + 6 H+ + 3 Oxygen <=> 4,4-Dimethyl-5alpha-cholesta-8,14,24-trien-3beta-ol + Formate + 6 Oxidized ferredoxin + 4 H2O (R12323, EC 1.14.15.36). Catalysed by sterol 14alpha-demethylase: 104905231, 104906983.
  Zymosterol <=> 5alpha-Cholest-8-en-3beta-ol. Zymosterol + NADPH + H+ <=> 5alpha-Cholest-8-en-3beta-ol + NADP+ (R07498, EC 1.3.1.72). Catalysed by Delta24-sterol reductase: 104902610.
  Acyl-carrier protein + Malonyl-CoA <=> Malonyl-[acyl-carrier protein]. Malonyl-CoA + Acyl-carrier protein <=> CoA + Malonyl-[acyl-carrier protein] (R01626, EC 2.3.1.39). Catalysed by [acyl-carrier-protein] S-malonyltransferase: 104900216.
  Acetyl-CoA + Oxaloacetate <=> Citrate. ATP + Citrate + CoA <=> ADP + Orthophosphate + Acetyl-CoA + Oxaloacetate (R00352, EC 2.3.3.8). Catalysed by ATP citrate (pro-S)-lyase: 104888451, 104889162, 104897360.
  Acetyl-CoA <=> Malonyl-CoA. ATP + Acetyl-CoA + HCO3- <=> ADP + Orthophosphate + Malonyl-CoA (R00742, EC 6.4.1.2). Catalysed by acetyl-CoA carboxylase, biotin carboxylase subunit: LOC104901389 (104901389); acetyl-CoA carboxylase carboxyl transferase subunit alpha: 104888616, 104898138; acetyl-CoA carboxylase biotin carboxyl carrier protein: 104892559, 104894718; acetyl-CoA carboxylase / biotin carboxylase 1: 104898085.
  Acetaldehyde <=> Acetate. Acetaldehyde + NAD+ + H2O <=> Acetate + NADH + H+ (R00710, EC 1.2.1.3). Catalysed by aldehyde dehydrogenase (NAD+): 104889977, 104890532, 104891026, 104894249, 104895106, 104897405, 104897406, 104897407; aldehyde dehydrogenase family 7 member A1: 104899742.
  Acetate <=> Acetyl-CoA. ATP + Acetate + CoA <=> AMP + Diphosphate + Acetyl-CoA (R00235, EC 6.2.1.1). Catalysed by acetyl-CoA synthetase: LOC104897088 (104897088); acetate/butyrate---CoA ligase: LOC104888403 (104888403).
  Propanoyl-CoA + Acetyl-CoA <=> 2-Methylacetoacetyl-CoA. Propanoyl-CoA + Acetyl-CoA <=> CoA + 2-Methylacetoacetyl-CoA (R00927, EC 2.3.1.16). Catalysed by acetyl-CoA acyltransferase 1: 104899444, 104908711.
  cis-beta-D-Glucosyl-2-hydroxycinnamate <=> cis-2-Hydroxycinnamate. cis-beta-D-Glucosyl-2-hydroxycinnamate + H2O <=> cis-2-Hydroxycinnamate + D-Glucose (R04998, EC 3.2.1.21). Catalysed by beta-glucosidase: 104889924, LOC104907107 (104907107); beta-glucosidase: 104893418, 104894525, 104894964, 104899896, 104900440, 104907184, 104909120; beta-glucosidase: 104882831, 104891604, 104891605, 104900375.
  trans-Cinnamate <=> Cinnamoyl-CoA. ATP + trans-Cinnamate + CoA <=> AMP + Diphosphate + Cinnamoyl-CoA (R02255, EC 6.2.1.12). Catalysed by 4-coumarate--CoA ligase: 104888010, 104893057, 104893505, 104897553, 104902419, 104902885.
  Cinnamoyl-CoA <=> p-Coumaroyl-CoA. Cinnamoyl-CoA + [Reduced NADPH---hemoprotein reductase] + Oxygen <=> p-Coumaroyl-CoA + [Oxidized NADPH---hemoprotein reductase] + H2O (R08815, EC 1.14.14.91). Catalysed by trans-cinnamate 4-monooxygenase: LOC104886776, LOC104900289.
  p-Coumaroyl-CoA <=> p-Coumaroyl quinic acid. p-Coumaroyl-CoA + Quinate <=> CoA + p-Coumaroyl quinic acid (R07432, EC 2.3.1.133). Catalysed by shikimate O-hydroxycinnamoyltransferase: 104883265, 104883267, LOC104884151, LOC104886619, LOC104886661, LOC104889289, LOC104889291, LOC104889292, LOC104889752, 104890181, 104897332.
  p-Coumaroyl quinic acid <=> Chlorogenate. p-Coumaroyl quinic acid + [Reduced NADPH---hemoprotein reductase] + Oxygen <=> Chlorogenate + [Oxidized NADPH---hemoprotein reductase] + H2O (R04342, EC 1.14.14.96). Catalysed by 5-O-(4-coumaroyl)-D-quinate 3'-monooxygenase: LOC104887604, LOC104889547, LOC104889649, LOC104889748.
  Caffeoyl-CoA <=> Chlorogenate. Caffeoyl-CoA + Quinate <=> CoA + Chlorogenate (R01945, EC 2.3.1.133). Catalysed by shikimate O-hydroxycinnamoyltransferase: 104883265, 104883267, LOC104884151, LOC104886619, LOC104886661, LOC104889289, LOC104889291, LOC104889292, LOC104889752, 104890181, 104897332.
  Caffeoyl-CoA <=> Eriodictyol chalcone. Caffeoyl-CoA + 3 Malonyl-CoA <=> Eriodictyol chalcone + 4 CoA + 3 CO2 (R07988, EC 2.3.1.74). Catalysed by chalcone synthase: LOC104887630, 104887632, LOC104897651, LOC104897756, LOC104903734, LOC104905365, LOC104905366, LOC104905367, LOC109136247.
  Very-long-chain acyl-CoA + Malonyl-CoA <=> Very-long-chain 3-oxoacyl-CoA. Very-long-chain acyl-CoA + Malonyl-CoA <=> Very-long-chain 3-oxoacyl-CoA + CO2 + CoA (R10825, EC 2.3.1.199). Catalysed by 3-ketoacyl-CoA synthase: 104886809, 104886938, 104887704, 104890324, 104896300, 104896500, 104897138, 104897143, 104897892, 104898217, 104900185, 104902115, 104904140, 104904349, 104905850, 104905974, 104905984, 104906580.
  Malonyl-CoA <=> Dodecanoyl-[acyl-carrier protein]. Malonyl-CoA + Acetyl-CoA <=> Dodecanoyl-[acyl-carrier protein] (R11671). Catalysed by 3-oxoacyl-[acyl-carrier protein] reductase: 104888724, 104888726, 104893514, 104897631; enoyl-[acyl-carrier protein] reductase I: 104889901; [acyl-carrier-protein] S-malonyltransferase: 104900216.
  4-Hydroxybenzoate + all-trans-Nonaprenyl diphosphate <=> 3-Nonaprenyl-4-hydroxybenzoate. all-trans-Nonaprenyl diphosphate + 4-Hydroxybenzoate <=> Diphosphate + 3-Nonaprenyl-4-hydroxybenzoate (R07273, EC 2.5.1.39). Catalysed by 4-hydroxybenzoate polyprenyltransferase: 104899290.
  (9Z,12Z,15Z)-Octadecatrienoic acid <=> 9(S)-HPOT. (9Z,12Z,15Z)-Octadecatrienoic acid + Oxygen <=> 9(S)-HPOT (R07864, EC 1.13.11.12). Catalysed by lipoxygenase: 104889932, 104889933, 104889934, 104890263, 104894250, 104897618, 104899745.
  9(S)-HPOT <=> 9,10-EOT. 9(S)-HPOT <=> 9,10-EOT + H2O (R07865, EC 4.2.1.92). Catalysed by hydroperoxide dehydratase: 104904425, 104906974.
  9(S)-HPOT <=> 3,6-Nonadienal + 9-Oxononanoic acid. 9(S)-HPOT <=> 9-Oxononanoic acid + 3,6-Nonadienal (R07868). Catalysed by hydroperoxide lyase: 104901567.
  13(S)-HPOT <=> 3-Hexenal + 12-Oxo-9(Z)-dodecenoic acid. 13(S)-HPOT <=> 12-Oxo-9(Z)-dodecenoic acid + 3-Hexenal (R07870). Catalysed by hydroperoxide lyase: 104901567.
  3-Hexenal <=> 3-Hexenol. 3-Hexenal + NADH + H+ <=> 3-Hexenol + NAD+ (R10783, EC 1.1.1.1). Catalysed by alcohol dehydrogenase class-P: LOC104901423 (104901423), LOC104895143 (104895143), LOC104895152 (104895152), LOC104899454 (104899454).
  Mandelonitrile <=> Hydrogen cyanide. Mandelonitrile <=> Hydrogen cyanide + Benzaldehyde (R01767, EC 4.1.2.10). Catalysed by (R)-mandelonitrile lyase: 104901404.
  L-Cysteine + Hydrogen cyanide <=> 3-Cyano-L-alanine. L-Cysteine + Hydrogen cyanide <=> Hydrogen sulfide + 3-Cyano-L-alanine (R03524, EC 4.4.1.9). Catalysed by L-3-cyanoalanine synthase/ cysteine synthase: LOC104887240.
  3-Cyano-L-alanine <=> L-Aspartate. 3-Cyano-L-alanine + 2 H2O <=> L-Aspartate + Ammonia (R00486, EC 3.5.5.4). Catalysed by beta-cyano-L-alanine hydratase/nitrilase: 104899831.
  L-Aspartate <=> Oxaloacetate. L-Aspartate + 2-Oxoglutarate <=> Oxaloacetate + L-Glutamate (R00355, EC 2.6.1.1). Catalysed by aspartate aminotransferase, chloroplastic: 104883049; aspartate aminotransferase, cytoplasmic: 104902228, 104906385; aspartate aminotransferase, mitochondrial: 104903410.
  Oxaloacetate <=> Phosphoenolpyruvate. ATP + Oxaloacetate <=> ADP + Phosphoenolpyruvate + CO2 (R00341, EC 4.1.1.49). Catalysed by phosphoenolpyruvate carboxykinase (ATP): 104897815.
  Pyruvate <=> Phosphoenolpyruvate. ATP + Pyruvate <=> ADP + Phosphoenolpyruvate (R00200, EC 2.7.1.40). Catalysed by pyruvate kinase: LOC104886630 (104886630), LOC104888326 (104888326), LOC104889468 (104889468), LOC104892942 (104892942), LOC104894579 (104894579), LOC104895610 (104895610), LOC104898528 (104898528).
  Pyruvate <=> Acetyl-CoA. Pyruvate + CoA + NAD+ <=> Acetyl-CoA + CO2 + NADH + H+ (R00209, EC 1.2.1.104). Catalysed by pyruvate dehydrogenase E1 component subunit alpha: 104883630, 104898034; pyruvate dehydrogenase E1 component subunit beta: LOC104883853 (104883853), LOC104893881 (104893881), LOC104897495 (104897495); dihydrolipoyl dehydrogenase: LOC104888407, LOC104889141; pyruvate dehydrogenase E2 component (dihydrolipoyllysine-residue acetyltransferase): 104887207, 104892739, 104896518, 104905451.
  Phenylacetothiohydroximate <=> Benzyl-desulfoglucosinolate. UDP-glucose + Phenylacetothiohydroximate <=> UDP + Desulfoglucotropeolin (R03213, EC 2.4.1.195). Catalysed by N-hydroxythioamide S-beta-glucosyltransferase: 104894392, 104905872, 104908451.
  Caffeate <=> Caffeoyl-CoA. ATP + Caffeate + CoA <=> AMP + Diphosphate + Caffeoyl-CoA (R01943, EC 6.2.1.12). Catalysed by 4-coumarate--CoA ligase: 104888010, 104893057, 104893505, 104897553, 104902419, 104902885.
  Caffeate <=> Ferulate. S-Adenosyl-L-methionine + Caffeate <=> S-Adenosyl-L-homocysteine + Ferulate (R03366, EC 2.1.1.68). Catalysed by caffeic acid 3-O-methyltransferase / acetylserotonin O-methyltransferase / flavone 3'-O-methyltransferase: LOC104887972, 104888149, LOC104888150, LOC104888557, 104897755, LOC104901566, LOC104901641, LOC104901795, 104901881, 104901967, 104902057, 104902142, 104902234, LOC104908865.
  Ferulate <=> Feruloyl-CoA. ATP + Ferulate + CoA <=> AMP + Diphosphate + Feruloyl-CoA (R02194, EC 6.2.1.12). Catalysed by 4-coumarate--CoA ligase: 104888010, 104893057, 104893505, 104897553, 104902419, 104902885.
  5-Hydroxyferuloyl-CoA <=> 5-Hydroxyconiferaldehyde. 5-Hydroxyferuloyl-CoA + NADPH + H+ <=> 5-Hydroxyconiferaldehyde + CoA + NADP+ (R06569, EC 1.2.1.44). Catalysed by cinnamoyl-CoA reductase: 104904880.
  5-Hydroxyconiferaldehyde <=> 5-Hydroxyconiferyl alcohol. 5-Hydroxyconiferaldehyde + NADPH + H+ <=> 5-Hydroxyconiferyl alcohol + NADP+ (R06570, EC 1.1.1.195). Catalysed by cinnamyl-alcohol dehydrogenase: 104884022, 104895262, 104904943; cinnamyl-alcohol dehydrogenase: LOC104884006, 104903973.
  5-Hydroxyconiferyl alcohol <=> Sinapyl alcohol. 5-Hydroxyconiferyl alcohol + S-Adenosyl-L-methionine <=> Sinapyl alcohol + S-Adenosyl-L-homocysteine (R06577, EC 2.1.1.68). Catalysed by caffeic acid 3-O-methyltransferase / acetylserotonin O-methyltransferase / flavone 3'-O-methyltransferase: LOC104887972, 104888149, LOC104888150, LOC104888557, 104897755, LOC104901566, LOC104901641, LOC104901795, 104901881, 104901967, 104902057, 104902142, 104902234, LOC104908865.
  Sinapyl alcohol <=> Syringyl lignin (R03919, EC 1.11.1.7). Catalysed by peroxidase: LOC104882950 (104882950), LOC104886536 (104886536), LOC104887004 (104887004), LOC104888137 (104888137), LOC104888139 (104888139), LOC104888140 (104888140), LOC104888141 (104888141), LOC104888143 (104888143), LOC104888456 (104888456), LOC104888470 (104888470), LOC104888862 (104888862), LOC104889296 (104889296), LOC104889892 (104889892), LOC104890480 (104890480), LOC104890652 (104890652), LOC104890653 (104890653), LOC104890728 (104890728), LOC104891619 (104891619), LOC104892966 (104892966), LOC104893313 (104893313), LOC104894931 (104894931), LOC104894932 (104894932), LOC104895045 (104895045), LOC104895046 (104895046), LOC104895079 (104895079), LOC104895080 (104895080), LOC104895081 (104895081), LOC104895082 (104895082), LOC104895083 (104895083), LOC104895261 (104895261), LOC104895554 (104895554), LOC104896177 (104896177), LOC104896185, LOC104896191, 104896200, 104896205, 104896291, LOC104896295 (104896295), LOC104896361 (104896361), 104896595, LOC104897257 (104897257), LOC104898181 (104898181), LOC104898200 (104898200), LOC104898204 (104898204), LOC104898205 (104898205), LOC104898206 (104898206), LOC104898207 (104898207), LOC104898208 (104898208), LOC104898696 (104898696), LOC104898866 (104898866), LOC104899473 (104899473), LOC104900269 (104900269), LOC104900272 (104900272), LOC104900273 (104900273), LOC104900274 (104900274), LOC104900291 (104900291), LOC104900292 (104900292), LOC104900294 (104900294), LOC104900295 (104900295), LOC104900296 (104900296), LOC104900297 (104900297), LOC104900298 (104900298), LOC104900299 (104900299), LOC104900470 (104900470), LOC104900474 (104900474), LOC104900592 (104900592), LOC104900996 (104900996), LOC104901785 (104901785), LOC104902035 (104902035), LOC104903258 (104903258), LOC104903391 (104903391), LOC104903392 (104903392), LOC104903393 (104903393), LOC104903405 (104903405), LOC104903407 (104903407), LOC104905983 (104905983), LOC104906403 (104906403), LOC104906405 (104906405), LOC104906406 (104906406), 104906740, LOC104907706 (104907706), LOC104907709 (104907709), LOC104908142 (104908142), LOC104908145 (104908145), LOC104908146 (104908146), LOC104908259 (104908259), LOC104908267 (104908267), LOC104908274 (104908274), LOC104908318 (104908318), LOC104908326 (104908326), LOC104908331 (104908331), LOC104908461 (104908461), LOC104908933 (104908933), LOC104909106 (104909106), LOC125497129 (125497129), LOC125498956 (125498956), LOC125499584 (125499584); peroxiredoxin 6: LOC104884628 (104884628).
  5-Hydroxyferuloyl-CoA <=> Sinapoyl-CoA. 5-Hydroxyferuloyl-CoA + S-Adenosyl-L-methionine <=> Sinapoyl-CoA + S-Adenosyl-L-homocysteine (R06578, EC 2.1.1.104). Catalysed by caffeoyl-CoA O-methyltransferase: 104883950, 104883953, 104897576, 104904122, 104908900.
  Feruloyl-CoA <=> 6-Hydroxyferuloyl-CoA. Feruloyl-CoA + 2-Oxoglutarate + Oxygen <=> 6-Hydroxyferuloyl-CoA + Succinate + CO2 (R11549, EC 1.14.11.61). Catalysed by feruloyl-CoA 6-hydroxylase: 104889861.
  Scopoletin <=> Scopolin. UDP-glucose + Scopoletin <=> UDP + Scopolin (R03594, EC 2.4.1.128). Catalysed by scopoletin glucosyltransferase: 104886928, 104896294, 104904123, 104904124.
  Ferulate <=> 5-Hydroxyferulic acid. Ferulate + NADPH + H+ + Oxygen <=> 5-Hydroxyferulic acid + NADP+ + H2O (R07440, EC 1.14.13.-). Catalysed by ferulate-5-hydroxylase: 104895114.
  5-Hydroxyferulic acid <=> Sinapate. S-Adenosyl-L-methionine + 5-Hydroxyferulic acid <=> S-Adenosyl-L-homocysteine + Sinapate (R02379, EC 2.1.1.68). Catalysed by caffeic acid 3-O-methyltransferase / acetylserotonin O-methyltransferase / flavone 3'-O-methyltransferase: LOC104887972, 104888149, LOC104888150, LOC104888557, 104897755, LOC104901566, LOC104901641, LOC104901795, 104901881, 104901967, 104902057, 104902142, 104902234, LOC104908865.
  Sinapate <=> Sinapoyl-CoA. ATP + Sinapate + CoA <=> AMP + Diphosphate + Sinapoyl-CoA (R02221, EC 6.2.1.12). Catalysed by 4-coumarate--CoA ligase: 104888010, 104893057, 104893505, 104897553, 104902419, 104902885.
  5-Hydroxyferulic acid <=> 5-Hydroxyferuloyl-CoA. 5-Hydroxyferulic acid + CoA + ATP <=> 5-Hydroxyferuloyl-CoA + AMP + Diphosphate (R06583, EC 6.2.1.12). Catalysed by 4-coumarate--CoA ligase: 104888010, 104893057, 104893505, 104897553, 104902419, 104902885.
  L-Tyrosine <=> 3,4-Dihydroxy-L-phenylalanine. Oxygen + 2 L-Tyrosine <=> 2 3,4-Dihydroxy-L-phenylalanine (R00031, EC 1.10.3.1). Catalysed by polyphenol oxidase: 104895799, 104895800, 104895801, 104900756, 104900758, 104900759, 104900761, 104900762, 104900843, 109135688.
  3,4-Dihydroxy-L-phenylalanine <=> Dopamine. 3,4-Dihydroxy-L-phenylalanine <=> Dopamine + CO2 (R02080, EC 4.1.1.28). Catalysed by aromatic-L-amino-acid/L-tryptophan decarboxylase: 104883300, 104899307, 104900602, 104908309.
  Dopamine <=> 3,4-Dihydroxyphenylacetaldehyde. Dopamine + H2O + Oxygen <=> 3,4-Dihydroxyphenylacetaldehyde + Ammonia + Hydrogen peroxide (R04300, EC 1.4.3.21). Catalysed by primary-amine oxidase: LOC104884038 (104884038), LOC104892088 (104892088), LOC104892090 (104892090), LOC104892095 (104892095), LOC104892124 (104892124), LOC104894341 (104894341), LOC104897280 (104897280).
  L-Tyrosine <=> 3-(4-Hydroxyphenyl)pyruvate. L-Tyrosine + 2-Oxoglutarate <=> 3-(4-Hydroxyphenyl)pyruvate + L-Glutamate (R00734, EC 2.6.1.1, 2.6.1.5, 2.6.1.9). Catalysed by aspartate aminotransferase, chloroplastic: 104883049; tyrosine aminotransferase: LOC104883286, LOC104883287, LOC104891474, LOC104893267; histidinol-phosphate aminotransferase: LOC104893085; aspartate aminotransferase, cytoplasmic: 104902228, 104906385; aspartate aminotransferase, mitochondrial: 104903410; bifunctional aspartate aminotransferase and glutamate/aspartate-prephenate aminotransferase: 104890616, 104908254.
  L-Tyrosine <=> Tyramine. L-Tyrosine <=> Tyramine + CO2 (R00736, EC 4.1.1.28). Catalysed by aromatic-L-amino-acid/L-tryptophan decarboxylase: 104883300, 104899307, 104900602, 104908309.
  Betanidin <=> Gomphrenin-I. Betanidin + UDP-glucose <=> Gomphrenin-I + UDP (R08830, EC 2.4.1.-). Catalysed by betanidin 6-O-glucosyltransferase: LOC104896004 (104896004), LOC104896005 (104896005).
  Caffeic aldehyde <=> Caffeoyl-CoA. Caffeic aldehyde + CoA + NADP+ <=> Caffeoyl-CoA + NADPH + H+ (R01941, EC 1.2.1.44). Catalysed by cinnamoyl-CoA reductase: 104904880.
  Caffeic aldehyde <=> Caffeyl alcohol. Caffeic aldehyde + NADPH + H+ <=> Caffeyl alcohol + NADP+ (R06571, EC 1.1.1.195). Catalysed by cinnamyl-alcohol dehydrogenase: 104884022, 104895262, 104904943.
  Caffeyl alcohol <=> Coniferyl alcohol. Caffeyl alcohol + S-Adenosyl-L-methionine <=> Coniferyl alcohol + S-Adenosyl-L-homocysteine (R06575, EC 2.1.1.68). Catalysed by caffeic acid 3-O-methyltransferase / acetylserotonin O-methyltransferase / flavone 3'-O-methyltransferase: LOC104887972, 104888149, LOC104888150, LOC104888557, 104897755, LOC104901566, LOC104901641, LOC104901795, 104901881, 104901967, 104902057, 104902142, 104902234, LOC104908865.
  Coniferyl alcohol <=> Coniferin. UDP-glucose + Coniferyl alcohol <=> UDP + Coniferin (R02594, EC 2.4.1.111). Catalysed by coniferyl-alcohol glucosyltransferase: LOC104884703 (104884703), LOC104884711 (104884711).
  Coniferyl alcohol <=> Guaiacyl lignin (R02596, EC 1.11.1.7). Catalysed by peroxidase: LOC104882950, LOC104886536, LOC104887004, LOC104888137, LOC104888139, LOC104888140, LOC104888141, LOC104888143, LOC104888456, LOC104888470, LOC104888862, LOC104889296, LOC104889892, LOC104890480, LOC104890652, LOC104890653, LOC104890728, LOC104891619, LOC104892966, LOC104893313, LOC104894931, LOC104894932, LOC104895045, LOC104895046, LOC104895079, LOC104895080, LOC104895081, LOC104895082, LOC104895083, LOC104895261, LOC104895554, LOC104896177, LOC104896185, LOC104896191, 104896200, 104896205, 104896291, LOC104896295, LOC104896361, 104896595, LOC104897257, LOC104898181, LOC104898200, LOC104898204, LOC104898205, LOC104898206, LOC104898207, LOC104898208, LOC104898696, LOC104898866, LOC104899473, LOC104900269, LOC104900272, LOC104900273, LOC104900274, LOC104900291, LOC104900292, LOC104900294, LOC104900295, LOC104900296, LOC104900297, LOC104900298, LOC104900299, LOC104900470, LOC104900474, LOC104900592, LOC104900996, LOC104901785, LOC104902035, LOC104903258, LOC104903391, LOC104903392, LOC104903393, LOC104903405, LOC104903407, LOC104905983, LOC104906403, LOC104906405, LOC104906406, 104906740, LOC104907706, LOC104907709, LOC104908142, LOC104908145, LOC104908146, LOC104908259, LOC104908267, LOC104908274, LOC104908318, LOC104908326, LOC104908331, LOC104908461, LOC104908933, LOC104909106, LOC125497129, LOC125498956, LOC125499584; peroxiredoxin 6: LOC104884628.
  Coniferyl alcohol <=> 5-Hydroxyconiferyl alcohol. Coniferyl alcohol + NADPH + H+ + Oxygen <=> 5-Hydroxyconiferyl alcohol + NADP+ + H2O (R06573, EC 1.14.13.-). Catalysed by ferulate-5-hydroxylase: 104895114.
  Caffeic aldehyde <=> Coniferyl aldehyde. Caffeic aldehyde + S-Adenosyl-L-methionine <=> Coniferyl aldehyde + S-Adenosyl-L-homocysteine (R06574, EC 2.1.1.68). Catalysed by caffeic acid 3-O-methyltransferase / acetylserotonin O-methyltransferase / flavone 3'-O-methyltransferase: LOC104887972, 104888149, LOC104888150, LOC104888557, 104897755, LOC104901566, LOC104901641, LOC104901795, 104901881, 104901967, 104902057, 104902142, 104902234, LOC104908865.
  Coniferyl aldehyde <=> Ferulate. Coniferyl aldehyde + H2O + NAD+ <=> Ferulate + NADH + H+ (R05700, EC 1.2.1.68). Catalysed by coniferyl-aldehyde dehydrogenase: 104902157, 104902158, 104902160.
  Coniferyl aldehyde <=> Ferulate. Coniferyl aldehyde + H2O + NADP+ <=> Ferulate + NADPH + H+ (R05701, EC 1.2.1.68). Catalysed by coniferyl-aldehyde dehydrogenase: 104902157, 104902158, 104902160.
  4-Coumaryl alcohol <=> 4-Hydroxycinnamyl alcohol 4-D-glucoside. UDP-glucose + 4-Coumaryl alcohol <=> UDP + 4-Hydroxycinnamyl alcohol 4-D-glucoside (R04005, EC 2.4.1.111). Catalysed by coniferyl-alcohol glucosyltransferase: LOC104884703, LOC104884711.
  4-Coumaryl alcohol <=> p-Hydroxyphenyl lignin (R04007, EC 1.11.1.7). Catalysed by peroxidase: LOC104882950, LOC104886536, LOC104887004, LOC104888137, LOC104888139, LOC104888140, LOC104888141, LOC104888143, LOC104888456, LOC104888470, LOC104888862, LOC104889296, LOC104889892, LOC104890480, LOC104890652, LOC104890653, LOC104890728, LOC104891619, LOC104892966, LOC104893313, LOC104894931, LOC104894932, LOC104895045, LOC104895046, LOC104895079, LOC104895080, LOC104895081, LOC104895082, LOC104895083, LOC104895261, LOC104895554, LOC104896177, LOC104896185, LOC104896191, 104896200, 104896205, 104896291, LOC104896295, LOC104896361, 104896595, LOC104897257, LOC104898181, LOC104898200, LOC104898204, LOC104898205, LOC104898206, LOC104898207, LOC104898208, LOC104898696, LOC104898866, LOC104899473, LOC104900269, LOC104900272, LOC104900273, LOC104900274, LOC104900291, LOC104900292, LOC104900294, LOC104900295, LOC104900296, LOC104900297, LOC104900298, LOC104900299, LOC104900470, LOC104900474, LOC104900592, LOC104900996, LOC104901785, LOC104902035, LOC104903258, LOC104903391, LOC104903392, LOC104903393, LOC104903405, LOC104903407, LOC104905983, LOC104906403, LOC104906405, LOC104906406, 104906740, LOC104907706, LOC104907709, LOC104908142, LOC104908145, LOC104908146, LOC104908259, LOC104908267, LOC104908274, LOC104908318, LOC104908326, LOC104908331, LOC104908461, LOC104908933, LOC104909106, LOC125497129, LOC125498956, LOC125499584; peroxiredoxin 6: LOC104884628.
  5-O-Caffeoylshikimic acid <=> Caffeate. 5-O-Caffeoylshikimic acid + H2O <=> Caffeate + Shikimate (R10701, EC 3.1.1.-). Catalysed by caffeoylshikimate esterase: 104896551, 104899091, 104906001, 104906121.
  Sinapoyl aldehyde <=> Sinapoyl-CoA. Sinapoyl aldehyde + CoA + NADP+ <=> Sinapoyl-CoA + NADPH + H+ (R02220, EC 1.2.1.44). Catalysed by cinnamoyl-CoA reductase: 104904880.
